Pyruvate metabolism in an organism or community that the file does not name
Subsystem of mutant_bioA (IdunBurgos/SteadierCom-Case-Studies), a genome-scale metabolic model of an organism or community that the file does not name. It holds 10 reactions and 37 genes.
The model file names no subsystems; reactions are grouped by the subsystem or pathway that their identifiers have in BiGG, VMH, KEGG or MetaCyc, so a group may be only a fragment of its pathway.

1. Acetyl-CoA synthetase, EC 6.2.1.1
   Acetate + ATP + CoA -> Acetyl-CoA + AMP + Diphosphate  (cytosol)
   Genes: acs

2. Acetaldehyde dehydrogenase (acetylating), EC 1.2.1.10
   Acetaldehyde + CoA + NAD+ <-> Acetyl-CoA + H+ + NADH  (cytosol)
   Genes: mhpF or adhE

3. Phosphotransacetylase, EC 2.3.1.8
   Acetyl-CoA + Phosphate <-> Acetyl phosphate + CoA  (cytosol)
   Genes: pta or eutD

4. Acetate kinase, EC 2.7.2.15, 2.7.2.1
   Acetate + ATP <-> Acetyl phosphate + ADP  (cytosol)
   Genes: ackA or purT or tdcD

5. Pyruvate synthase
   CoA + 2 Flavodoxin semi oxidized + Pyruvate <-> Acetyl-CoA + CO2 + 2 Flavodoxin reduced + H+  (cytosol)
   Genes: (pfo and fldA) or (pfo and fldB)

6. Alcohol dehydrogenase (ethanol), EC 1.1.1.71, 1.1.1.1
   Ethanol + NAD+ <-> Acetaldehyde + H+ + NADH  (cytosol)
   Genes: adhE or adhP

7. Oxaloacetate decarboxylase, EC 4.1.1.3, 1.1.1.38, 1.1.1.40
   H+ + Oxaloacetate -> CO2 + Pyruvate  (cytosol)
   Genes: eda

8. Pyruvate formate lyase, EC 2.3.1.54
   CoA + Pyruvate -> Acetyl-CoA + Formate  (cytosol)
   Genes: (pflA and pflB) or (pflA and tdcE) or (pflD and pflC) or (pflA and pflB and grcA)

9. Formate-hydrogen lyase
   Formate + H+ -> CO2 + Hydrogen  (cytosol)
   Genes: (fdhF and hyfI and hyfG and hyfE and hyfB and hyfC and hyfF and hyfJ and hyfH and hyfD and hyfA) or (fdhF and hycD and hycC and hycB and hycF and hycE and hycG) Closed in the default model.

10. D-lactate dehydrogenase, EC 1.1.1.28
   D-Lactate + NAD+ <-> H+ + NADH + Pyruvate  (cytosol)
   Genes: ldhA

Genes: mhpF, adhE, acs, pflA, pflB, tdcE, pflD, pflC, grcA, pta, eutD, ackA, purT, tdcD, adhP, eda, fdhF, hyfI, hyfG, hyfE, hyfB, hyfC, hyfF, hyfJ, hyfH, hyfD, hyfA, hycD, hycC, hycB, hycF, hycE, hycG, ldhA, pfo, fldA, fldB